One subsystem of Model Exported from COBRA Toolbox (hongzhonglu/yeast_GEM_multi_omics_analysis), a genome-scale metabolic model of Saccharomyces cerevisiae S288C: 15 reactions and 22 genes.

1. hydrogen peroxide reductase (thioredoxin)
   H+ + hydrogen peroxide + TRX1 => 2 H2O + TRX1 disulphide  (cytoplasm)
   Genes: (TRX2 and AHP1) or (TRX1 and AHP1)
   Note: MetaNetX ID curated (PR #220) | model.S(608,437) curated (PR #222)

2. Glutathione S-transferase 1 (EC 2.5.1.18) (GST-I)
   RX + glutathione <=> HX + R-S-glutathione  (cytoplasm)
   Genes: GTT1
   Note: added after new annotation (PR #142) | MetaNetX ID curated (PR #220)

3. Glutathione S-transferase omega-like 2 (EC 2.5.1.18) (Extracellular mutant protein 4) (Glutathione-dependent dehydroascorbate reductase) (EC 1.8.5.1)
   RX + glutathione <=> HX + R-S-glutathione  (cytoplasm)
   Genes: GTO1
   Note: added after new annotation (PR #142) | MetaNetX ID curated (PR #220)

4. Glutathione S-transferase omega-like 2 (EC 2.5.1.18) (Extracellular mutant protein 4) (Glutathione-dependent dehydroascorbate reductase) (EC 1.8.5.1)
   2 glutathione + dehydroascorbate <=> glutathione disulfide + ascorbate  (cytoplasm)
   Genes: GTO1
   Note: added after new annotation (PR #142) | MetaNetX ID curated (PR #220)

5. Cys-Gly metallodipeptidase DUG1 (EC 3.4.13.-) (Deficient in utilization of glutathione protein 1) (GSH degradosomal complex subunit DUG1)
   H2O + R-S-Cysteinylglycine <=> L-glycine + S-Substituted L-cysteine  (cytoplasm)
   Genes: DUG1
   Note: added after new annotation (PR #142)

6. glutathione synthetase
   ATP + L-gamma-glutamyl-L-cysteine + L-glycine => ADP + glutathione + H+ + phosphate  (cytoplasm)
   Genes: GSH2

7. glutathione peridoxase
   2 glutathione + hydrogen peroxide => glutathione disulfide + 2 H2O  (cytoplasm)
   Genes: URE2 or GPX2 or GRX1 or GRX2 or HYR1 or GPX1
   Note: rxnDirection curated (PR #227)

8. glutathione:dehydroascorbate oxidoreductase
   2 glutathione + dehydroascorbate <=> glutathione disulfide + ascorbate  (cytoplasm)
   Genes: ECM4
   Note: added after new annotation (PR #142) | MetaNetX ID curated (PR #220)

9. (5-glutamyl)-peptide:amino-acid 5-glutamyltransferase
   glutathione + H2O => L-cysteinylglycine + L-glutamate  (cytoplasm)
   Genes: DUG2 and DUG3
   Note: added after new annotation (PR #142)

10. L-cysteinylglycine dipeptidase
   H2O + L-cysteinylglycine <=> L-cysteine + L-glycine  (cytoplasm)
   Genes: DUG1
   Note: added after new annotation (PR #142)

11. Glutathione-specific gamma-glutamylcyclotransferase (Gamma-GCG) (EC 4.3.2.-)
   glutathione => L-cysteinylglycine + 5-oxo-L-proline  (cytoplasm)
   Genes: GCG1
   Note: added after new annotation (PR #142)

12. Glutathione S-transferase 1 (EC 2.5.1.18) (GST-I)
   glutathione + RX <=> HX + R-S-glutathione  (cytoplasm)
   Genes: GTO3 or ECM4
   Note: added after new annotation (PR #142) | MetaNetX ID curated (PR #220)

13. S-adenosylmethioninamine:cadaverine 3-aminopropyltransferase
   S-adenosylmethioninamine + cadaverine => 5'-S-methyl-5'-thioadenosine + H+ + aminopropylcadaverine  (cytoplasm)
   Genes: SPE3 or SPE4
   Note: New rxns from databases curation (PR #304)

14. hydrogen peroxide reductase (thioredoxin)
   H+ + hydrogen peroxide + TRX1 => 2 H2O + TRX1 disulphide  (cytoplasm)
   Genes: (TSA2 and TRX2) or (TSA2 and TRX1)
   Note: MetaNetX ID curated (PR #220) | model.S(601,435) curated (PR #222)

15. thioredoxin reductase (NADPH)
   NADPH + TRX1 disulphide => NADP(+) + TRX1  (cytoplasm)
   Genes: (TRR1 and TRX2) or (TRR1 and TRX1) or TRR1
   Note: alternative MetaNetX ID MNXR137353 (PR #220) | model.S(601,796) curated (PR #222)

Subsystem: Glutathione metabolism